Porphyrin and chlorophyll metabolism in Acinetobacter baumannii strain 980514.3
Subsystem of iCN718 strain model 980514.3, a genome-scale metabolic model of Acinetobacter baumannii strain 980514.3. It holds 20 reactions and 13 genes.

1. Glutamyl-tRNA reductase, EC 1.2.1.70
   L-Glutamyl-tRNA(Glu) + H+ + Nicotinamide adenine dinucleotide phosphate - reduced => L-Glutamate 1-semialdehyde + Nicotinamide adenine dinucleotide phosphate + TRNA (Glu)  (cytosol)
   Genes: ABAYE2976

2. Glutamate-1-semialdehyde aminotransferase, EC 5.4.3.8
   L-Glutamate 1-semialdehyde => 5-Amino-4-oxopentanoate  (cytosol)
   Genes: ABAYE1011

3. Porphobilinogen synthase, EC 4.2.1.24
   2 5-Amino-4-oxopentanoate => 2 H2O + H+ + Porphobilinogen  (cytosol)
   Genes: ABAYE2909

4. Hydroxymethylbilane synthase, EC 2.5.1.61, 4.3.1.8
   H2O + 4 Porphobilinogen => Hydroxymethylbilane + 4 Ammonium  (cytosol)
   Genes: ABAYE3508

5. Uroporphyrinogen-III synthase, EC 4.2.1.75
   Hydroxymethylbilane => H2O + Uroporphyrinogen III  (cytosol)
   Genes: ABAYE3507

6. Uroporphyrinogen methyltransferase, EC 2.1.1.107
   2 S-Adenosyl-L-methionine + Uroporphyrinogen III <=> 2 S-Adenosyl-L-homocysteine + Dihydrosirohydrochlorin + H+  (cytosol)
   Genes: ABAYE0758

7. PC2DHG
   Dihydrosirohydrochlorin + H+ + Nicotinamide adenine dinucleotide phosphate => Nicotinamide adenine dinucleotide phosphate - reduced + Sirohydrochlorin  (cytosol)
   Genes: ABAYE0758

8. Sirohydrochlorin ferrochelatase, EC 4.99.1.4
   Fe2+ + Sirohydrochlorin => 3 H+ + Siroheme C42H36FeN4O16  (cytosol)
   Genes: ABAYE0758

9. Uroporphyrinogen decarboxylase (uroporphyrinogen III), EC 4.1.1.37
   4 H+ + Uroporphyrinogen III => 4 CO2 + Coproporphyrinogen III  (cytosol)
   Genes: ABAYE1106

10. Oxygen Independent coproporphyrinogen-III oxidase, EC 1.3.98.3, 1.3.99.22
   2 S-Adenosyl-L-methionine + Coproporphyrinogen III => 2 CO2 + 2 5'-Deoxyadenosine + 2 L-Methionine + Protoporphyrinogen IX  (cytosol)
   Genes: ABAYE3379

11. Ferrochelatase, EC 4.99.1.1
   Fe2+ + Protoporphyrin => 2 H+ + Protoheme C34H30FeN4O4  (cytosol)
   Genes: ABAYE3393

12. Heme O synthase, EC 2.5.1.-
   Farnesyl diphosphate + H2O + Protoheme C34H30FeN4O4 <=> Heme O C49H56FeN4O5 + Diphosphate  (cytosol)
   Genes: ABAYE1385

13. Cob(I)alamin adenosyltransferase, EC 2.5.1.17
   ATP C10H12N5O13P3 + Cob(I)alamin + H+ => Adenosylcobalamin + Inorganic triphosphate  (cytosol)
   Genes: ABAYE0605

14. Cobinamide adenyltransferase, EC 2.5.1.17
   ATP C10H12N5O13P3 + Cobinamide + H+ <=> Adenosyl cobinamide + Inorganic triphosphate  (cytosol)
   Genes: ABAYE0605

15. Adenosyl cobinamide kinase, EC 2.7.1.156
   Adenosyl cobinamide + ATP C10H12N5O13P3 => Adenosyl cobinamide phosphate + ADP C10H12N5O10P2 + H+  (cytosol)
   Genes: ABAYE1994

16. Adenosyl cobinamide phosphate guanyltransferase, EC 2.7.7.62
   Adenosyl cobinamide phosphate + GTP C10H12N5O14P3 + H+ => Adenosine-GDP-cobinamide + Diphosphate  (cytosol)
   Genes: ABAYE1994

17. Adenosylcobalamin 5'-phosphate synthase, EC 2.7.8.26
   Adenosine-GDP-cobinamide + N1-(alpha-D-ribosyl)-5,6-dimethylbenzimidazole => Adenosylcobalamin + GMP C10H12N5O8P + H+  (cytosol)
   Genes: ABAYE1990

18. GDOCBIK
   Adenosyl cobinamide + GTP C10H12N5O14P3 => Adenosyl cobinamide phosphate + GDP C10H12N5O11P2 + H+  (cytosol)
   Genes: ABAYE1994

19. Cob(I)yrinic acid a,c-diamide adenosyltransferase, EC 2.5.1.17
   ATP C10H12N5O13P3 + Cob(I)yrinate a,c diamide + H+ <=> Adenosyl cobyrinate diamide + Inorganic triphosphate  (cytosol)
   Genes: ABAYE0605

20. Uroporphyrinogen decarboxylase (uroporphyrinogen I), EC 4.1.1.37
   4 H+ + Uroporphyrinogen I <=> 4 CO2 + Coproporphyrinogen I  (cytosol)
   Genes: ABAYE1106